One subsystem of 1806053.29 (emmamglass/PATHGENN), a genome-scale metabolic model of Corynebacterium diphtheriae bv. mitis: 20 reactions and 3 genes.
The model file names no subsystems; reactions are grouped by the subsystem or pathway that their identifiers have in BiGG, VMH, KEGG or MetaCyc, so a group may be only a fragment of its pathway.
The model names genes by KEGG entries, such as cde:CDHC02_2010. These are probably homologs, not this organism's own genes.

1. Trichloroethanol:NAD+ oxidoreductase, EC 1.1.1.1
   Chloral hydrate + NADH + H+ <=> Trichloroethanol + H2O + NAD  (cytosol)
   Genes: cde:CDHC02_2010 or bmyo:BG05_2495

2. glutathione-S-transferase, EC 2.5.1.18
   2,3-Epoxyaflatoxin B1 + GSH <=> Aflatoxin B1exo-8,9-epoxide-GSH  (cytosol)
   Genes: plu:plu2594

3. 1,1-Dichloroethylene-Epoxide:Glutathione S-(Chloroepoxyethyl)Transferase [2-(S-Glutathionyl)Acetyl-Chloride-Forming], EC 2.5.1.18
   2,2-Dichlorooxirane + GSH <=> 2-(S-Glutathionyl)acetyl chloride + H+ + Cl-  (cytosol)
   Genes: plu:plu2594

4. Trichloroethene:Glutathione S-(1,2-Dichlorovinyl)Transferase, EC 2.5.1.18
   TCE + GSH <=> DCVG + H+ + Cl-  (cytosol)
   Genes: plu:plu2594

5. 2-(S-Glutathionyl)Acetyl-Chloride:Glutathione 2-(S-Glutathionyl)Acetyltransferase, EC 2.5.1.18
   GSH + 2-(S-Glutathionyl)acetyl chloride <=> 2-(S-Glutathionyl)acetyl glutathione + H+ + Cl-  (cytosol)
   Genes: plu:plu2594

6. Chloroacetyl-Chloride:Glutathione S-Chloroacetyltransferase, EC 2.5.1.18
   Chloroacetyl chloride + GSH <=> S-(2-Chloroacetyl)glutathione + H+ + Cl-  (cytosol)
   Genes: plu:plu2594

7. 1-Nitro-5-Hydroxy-6-Glutathionyl-5,6-Dihydronaphthalene Glutathione-Lyase (Epoxide-Forming), EC 2.5.1.18
   1-Nitronaphthalene-5,6-oxide + GSH <=> 1-Nitro-5-hydroxy-6-glutathionyl-5,6-dihydronaphthalene  (cytosol)
   Genes: plu:plu2594

8. 1-Nitro-7-Hydroxy-8-Glutathionyl-7,8-Dihydronaphthalene Glutathione-Lyase (Epoxide-Forming), EC 2.5.1.18
   1-Nitronaphthalene-7,8-oxide + GSH <=> 1-Nitro-7-hydroxy-8-glutathionyl-7,8-dihydronaphthalene  (cytosol)
   Genes: plu:plu2594

9. 2,3-Dihydro-2-S-Glutathionyl-3-Hydroxy Bromobenzene Glutathione-Lyase (Epoxide-Forming), EC 2.5.1.18
   Bromobenzene-2,3-oxide + GSH <=> 2,3-Dihydro-2-S-glutathionyl-3-hydroxy bromobenzene  (cytosol)
   Genes: plu:plu2594

10. 7,8-dihydro-7-hydroxy-8-S-glutathionyl-benzo[a]pyrene hydrolase, EC 2.5.1.18
   Benzo[a]pyrene-cis-7,8-dihydrodiol + GSH <=> 7,8-Dihydro-7-hydroxy-8-S-glutathionyl-benzo[a]pyrene + H2O  (cytosol)
   Genes: plu:plu2594

11. (1S)-Hydroxy-(2S)-Glutathionyl-1,2-Dihydronaphthalene Glutathione-Lyase (Epoxide-Forming), EC 2.5.1.18
   (1S,2R)-Naphthalene epoxide + GSH <=> (1S)-Hydroxy-(2S)-glutathionyl-1,2-dihydronaphthalene  (cytosol)
   Genes: plu:plu2594

12. S-(2,2-Dichloro-1-Hydroxy)Ethyl-Glutathione 2,2-Dichloroacetaldehyde-Lyase (Glutathione-Forming), EC 2.5.1.18
   2,2-Dichloroacetaldehyde + GSH <=> S-(2,2-Dichloro-1-hydroxy)ethyl glutathione  (cytosol)
   Genes: plu:plu2594

13. 4,5-Dihydro-4-Hydroxy-5-S-Glutathionyl-Benzo[A]Pyrene Glutathione-Lyase (Epoxide-Forming), EC 2.5.1.18
   Benzo[a]pyrene-4,5-oxide + GSH <=> 4,5-Dihydro-4-hydroxy-5-S-glutathionyl-benzo[a]pyrene  (cytosol)
   Genes: plu:plu2594

14. 2-Bromoacetaldehyde:Glutathione S-(Formylmethyl)Transferase, EC 2.5.1.18
   2-Bromoacetaldehyde + GSH <=> HBr + S-(Formylmethyl)glutathione + H+  (cytosol)
   Genes: plu:plu2594

15. 1,2-Dibromoethane:Glutathione Ethylenetransferase, EC 2.5.1.18
   1,2-Dibromoethane + GSH <=> Glutathione episulfonium ion + H+ + 2 HBr  (cytosol)
   Genes: plu:plu2594

16. (1R)-Glutathionyl-(2R)-Hydroxy-1,2-Dihydronaphthalene Glutathione-Lyase (Epoxide-Forming), EC 2.5.1.18
   GSH + (1S,2R)-Naphthalene epoxide <=> (1R)-Glutathionyl-(2R)-hydroxy-1,2-dihydronaphthalene  (cytosol)
   Genes: plu:plu2594

17. 3,4-Dihydro-3-Hydroxy-4-S-Glutathionyl Bromobenzene Glutathione-Lyase (Epoxide-Forming), EC 2.5.1.18
   Bromobenzene-3,4-oxide + GSH <=> 3,4-Dihydro-3-hydroxy-4-S-glutathionyl bromobenzene  (cytosol)
   Genes: plu:plu2594

18. 1-Nitro-5-Glutathionyl-6-Hydroxy-5,6-Dihydronaphthalene Glutathione-Lyase (Epoxide-Forming), EC 2.5.1.18
   GSH + 1-Nitronaphthalene-5,6-oxide <=> 1-Nitro-5-glutathionyl-6-hydroxy-5,6-dihydronaphthalene  (cytosol)
   Genes: plu:plu2594

19. (1R)-Hydroxy-(2R)-Glutathionyl-1,2-Dihydronaphthalene Glutathione-Lyase (Epoxide-Forming), EC 2.5.1.18
   (1R,2S)-Naphthalene epoxide + GSH <=> (1R)-Hydroxy-(2R)-glutathionyl-1,2-dihydronaphthalene  (cytosol)
   Genes: plu:plu2594

20. 1-Nitro-7-Glutathionyl-8-Hydroxy-7,8-Dihydronaphthalene Glutathione-Lyase (Epoxide-Forming), EC 2.5.1.18
   GSH + 1-Nitronaphthalene-7,8-oxide <=> 1-Nitro-7-glutathionyl-8-hydroxy-7,8-dihydronaphthalene  (cytosol)
   Genes: plu:plu2594

Genes: cde:CDHC02_2010, bmyo:BG05_2495, plu:plu2594

Subsystem: Metabolism of xenobiotics by cytochrome P450